AGORA2 Enterococcus faecalis 79 3: Pyrimidine catabolism
Organism: Enterococcus faecalis 79 3
11 reactions and 11 genes.

- cytosine + H2O + H+ => Ammonium + uracil in the cytosol. Cytosine Deaminase (EC 3.5.4.1), encoded by WM7_RS06330 or WM7_RS11845 or WM7_RS06375 or WM7_RS11840.
- phosphate + Uridine <=> alpha-D-Ribose 1-phosphate + uracil in the cytosol. Pyrimidine-Nucleoside Phosphorylase (Uracil) (EC 2.4.2.2, 2.4.2.3), encoded by WM7_RS04895.
- cytosine + alpha-D-Ribose 1-phosphate <=> Cytidine + phosphate in the cytosol. pyrimidine nucleoside phosphorylase cytosine (EC 2.4.2.2), encoded by WM7_RS04895.
- Cytidine + H2O + H+ => Ammonium + Uridine in the cytosol. Cytidine Deaminase (EC 3.5.4.5), encoded by WM7_RS04905.
- dCMP + H2O + H+ <=> dUMP + Ammonium in the cytosol. DCMP Deaminase (EC 3.5.4.12), encoded by WM7_RS17605.
- Deoxycytidine + H2O + H+ => Deoxyuridine + Ammonium in the cytosol. Deoxycytidine Deaminase (EC 3.5.4.5), encoded by WM7_RS04905.
- (S)-dihydroorotate + NAD+ => H+ + NADH + Orotate in the cytosol. NAD dependent dihydoorotic acid dehydrogenase, encoded by 1169283.3.2066_11.peg or 1169283.3.2067_10.peg.
- 5,6-dihydrouracil + H2O => N-carbamoyl-beta-alaninate + H+ in the cytosol. Dihydropyrimidinase (5, 6-Dihydrouracil) (EC 3.5.2.2), encoded by WM7_RS17995.
- 5,6-dihydrothymine + H2O => 3-Ureidoisobutyrate + H+ in the cytosol. Dihydropyrimidinase (Dihydrothymine) (EC 3.5.2.2), encoded by WM7_RS17995.
- dUTP + H2O => dUMP + H+ + Diphosphate in the cytosol. DUTP Diphosphatase (EC 3.6.1.-, 3.6.1.23, 3.6.1.9), encoded by WM7_RS04270.
- 5-Methylcytosine + H2O + H+ => Ammonium + Thymine in the cytosol. 5-Methylcytosine aminohydrolase (EC 3.5.4.1), encoded by WM7_RS11845 or WM7_RS11840 or WM7_RS06375 or WM7_RS06330.